One subsystem of EMBL GEMs Pseudomonas fluorescens F113, a genome-scale metabolic model of Pseudomonas fluorescens F113: 46 reactions and 48 genes.
The model file names no subsystems; reactions are grouped by the subsystem or pathway that their identifiers have in BiGG, VMH, KEGG or MetaCyc, so a group may be only a fragment of its pathway.

1. Arsenate reductase, EC 1.20.4.1
   Arsenate + 2 Reduced glutathione → Arsenite + Oxidized glutathione + H2O  (cytosol)
   Genes: WP_014339761.1

2. Calcium (Ca+2) transport out via proton antiport (periplasm)
   Calcium [cytosol] + H+ [periplasm] → H+ [cytosol] + Calcium [periplasm]
   Genes: WP_014336420.1

3. Calcium / sodium antiporter (1:1)
   Calcium [cytosol] + Sodium [periplasm] ⇌ Sodium [cytosol] + Calcium [periplasm]
   Genes: WP_041475729.1

4. Chloride transport out via proton antiport (2:1) (periplasm)
   H+ [cytosol] + 2 Chloride [periplasm] → 2 Chloride [cytosol] + H+ [periplasm]

5. Cuprous Oxidase (Cu+1), EC 1.16.3
   4 Cu+ + 4 H+ + O2 → 4 Cu2+ + 2 H2O  (periplasm)
   Genes: WP_014339907.1 or WP_041475748.1

6. Copper transport in via permease (no H+)
   Cu2+ [periplasm] → Cu2+ [cytosol]
   Genes: WP_014338644.1

7. Glycosyl transferase
   Enterochelin + UDPglucose → H+ + UDP + Enterobactin monoglycosylated  (cytosol)

8. Glycosyl transferase
   UDPglucose + Enterobactin monoglycosylated → H+ + UDP + Salmochelin-S4  (cytosol)

9. FMNH2-dependent monooxygenase, EC 1.14.14.5
   Reduced FMN + Isethionic acid + O2 → FMN + Glycolaldehyde + H+ + H2O + Sulfite  (cytosol)
   Genes: ssuD [WP_003206647_1] or WP_014338472.1

10. FMNH2-dependent monooxygenase (methanesulfonate), EC 1.14.14.5
   Reduced FMN + Methanesulfonate + O2 → Formaldehyde + FMN + H+ + H2O + Sulfite  (cytosol)
   Genes: ssuD [WP_003206647_1] or WP_014338472.1

11. FMNH2-dependent monooxygenase (ethanesulfonate)
   Ethanesulfonate + Reduced FMN + O2 → Acetaldehyde + FMN + H+ + H2O + Sulfite  (cytosol)
   Genes: ssuD [WP_003206647_1] or WP_014338472.1

12. Enterochelin transport (secretion periplasm)
   Enterochelin [periplasm] + H+ [periplasm] → H+ [cytosol] + Enterochelin [extracellular space]
   Genes: WP_014336270.1

13. Magnesium (Mg+2) ABC transporter (ubtake, periplasm), EC 3.6.3.2
   ATP [cytosol] + H2O [cytosol] + Magnesium [periplasm] → ADP [cytosol] + H+ [cytosol] + Magnesium [cytosol] + Phosphate [cytosol]
   Genes: HU749_RS11310 [WP_014338633_1] or WP_014339800.1

14. Molybdate transport via ABC system (periplasm), EC 3.6.3.29
   ATP [cytosol] + H2O [cytosol] + Molybdate [periplasm] → ADP [cytosol] + H+ [cytosol] + Molybdate [cytosol] + Phosphate [cytosol]
   Genes: WP_014337802.1 and modB [WP_014337803_1] and WP_014337804.1

15. Nitrious oxide transport (diffusion)
   Nitrous oxide [periplasm] ⇌ Nitrous oxide [cytosol]
   Genes: none (spontaneous)

16. Sodium proton antiporter (H:NA is 1.5) (periplasm)
   2 Sodium [cytosol] + 3 H+ [periplasm] → 3 H+ [cytosol] + 2 Sodium [periplasm]
   Genes: WP_014338143.1

17. Sodium proton antiporter (H:NA is 2) (periplasm)
   Sodium [cytosol] + 2 H+ [periplasm] → 2 H+ [cytosol] + Sodium [periplasm]
   Genes: WP_014336879.1

18. Sodium transport out via proton antiport (cytoplasm to periplasm)
   Sodium [cytosol] + H+ [periplasm] → H+ [cytosol] + Sodium [periplasm]
   Genes: WP_014336228.1 or WP_014336411.1 or WP_014336420.1 or WP_014336994.1

19. Ammonia reversible transport (periplasm)
   Ammonium [periplasm] ⇌ Ammonium [cytosol]
   Genes: WP_041476200.1 (can also be spontaneous)

20. Nickle (Ni+2) transport out via proton antiport (periplasm)
   Nickel [cytosol] + H+ [periplasm] → H+ [cytosol] + Nickel [periplasm]
   Genes: WP_014340350.1

21. NO transport (diffusion)
   Nitric oxide [periplasm] ⇌ Nitric oxide [cytosol]
   Genes: none (spontaneous)

22. O2 transport via diffusion (periplasm)
   O2 [periplasm] ⇌ O2 [cytosol]
   Genes: none (spontaneous)

23. Phosphate reversible transport via symport (periplasm)
   H+ [periplasm] + Phosphate [periplasm] ⇌ H+ [cytosol] + Phosphate [cytosol]
   Genes: HU749_RS07865 [WP_041475774_1]

24. Phosphate transport via ABC system (uptake, periplasm), EC 3.6.3.27
   ATP [cytosol] + H2O [cytosol] + Phosphate [periplasm] → ADP [cytosol] + H+ [cytosol] + 2 Phosphate [cytosol]
   Genes: WP_014335888.1 and WP_014335890.1 and pstB [WP_014335891_1] and WP_041475641.1

25. Salmochelin S4 transport secretion periplasm
   H+ [periplasm] + Salmochelin-S4 [periplasm] → H+ [cytosol] + Salmochelin-S4 [extracellular space]

26. Sulfate transport in via proton symport (periplasm to cytoplasm)
   H+ [periplasm] + Sulfate [periplasm] → H+ [cytosol] + Sulfate [cytosol]
   Genes: WP_014340175.1

27. Sulfate transport via ABC system (periplasm), EC 3.6.3.25
   ATP [cytosol] + H2O [cytosol] + Sulfate [periplasm] → ADP [cytosol] + H+ [cytosol] + Phosphate [cytosol] + Sulfate [cytosol]
   Genes: (WP_014337802.1 and modB [WP_014337803_1] and WP_014337804.1) or (cysW [WP_003196505_1] and cysT [WP_013692011_1] and WP_014335944.1 and WP_014335946.1)

28. Thiosulfate transport via ABC system (periplasm), EC 3.6.3.25
   ATP [cytosol] + H2O [cytosol] + Thiosulfate [periplasm] → ADP [cytosol] + H+ [cytosol] + Phosphate [cytosol] + Thiosulfate [cytosol]
   Genes: cysW [WP_003196505_1] and cysT [WP_013692011_1] and WP_014335944.1 and WP_014335946.1

29. Cadmium (Cd+2) transport out via proton antiport (periplasm)
   Cadmium [cytosol] + H+ [periplasm] → H+ [cytosol] + Cadmium [periplasm]
   Genes: WP_014340350.1

30. Cadmium (+2) transport in via permease (no H+)
   Cadmium [periplasm] → Cadmium [cytosol]
   Genes: WP_014338644.1

31. Cobalt (Co+2) transport out via proton antiport (periplasm)
   Co2+ [cytosol] + H+ [periplasm] → H+ [cytosol] + Co2+ [periplasm]
   Genes: WP_014340350.1

32. Cobalt transport in via permease (no H+)
   Co2+ [periplasm] → Co2+ [cytosol]
   Genes: WP_014338644.1

33. Iron (II) transport via ABC system (periplasm)
   ATP [cytosol] + H2O [cytosol] + Fe2+ [periplasm] → ADP [cytosol] + Fe2+ [cytosol] + H+ [cytosol] + Phosphate [cytosol]
   Genes: WP_014336304.1 or WP_014336772.1

34. Iron (Fe+2) transport out via proton antiport (periplasm)
   Fe2+ [cytosol] + H+ [periplasm] → H+ [cytosol] + Fe2+ [periplasm]
   Genes: WP_014340350.1

35. Iron (+2) transport in via permease (no H+)
   Fe2+ [periplasm] → Fe2+ [cytosol]
   Genes: WP_014338644.1

36. Ferroxidase, EC 1.16.3.1
   4 Fe2+ + 4 H+ + O2 → 4 Fe3+ + 2 H2O  (periplasm)
   Genes: WP_014339907.1 or WP_041475748.1

37. Potassium ABC transporter (periplasm), EC 3.6.3.12
   ATP [cytosol] + H2O [cytosol] + Potassium [periplasm] → ADP [cytosol] + H+ [cytosol] + Potassium [cytosol] + Phosphate [cytosol]
   Genes: WP_014337250.1 and WP_014337252.1 and WP_085982607.1

38. Potassium transport out via proton antiport (periplasm)
   Potassium [cytosol] + H+ [periplasm] → H+ [cytosol] + Potassium [periplasm]
   Genes: WP_014336411.1 or WP_014336420.1 or WP_014336994.1 or WP_014337294.1 or WP_014337728.1 or WP_014340938.1

39. Potassium transport in via proton symport (periplasm)
   H+ [periplasm] + Potassium [periplasm] → H+ [cytosol] + Potassium [cytosol]
   Genes: WP_014335854.1 or WP_014336848.1 or HU749_RS26485 [WP_014340426_1] or (WP_014335854.1 and HU749_RS08815 [WP_014337125_1])

40. Manganese (Mn+2) transport out via proton antiport (periplasm)
   Mn2+ [cytosol] + H+ [periplasm] → H+ [cytosol] + Mn2+ [periplasm]
   Genes: WP_014340350.1

41. Manganese transport in via permease (no H+)
   Mn2+ [periplasm] → Mn2+ [cytosol]
   Genes: WP_014338644.1

42. Nitrite transport in via proton symport, reversible (periplasm)
   H+ [periplasm] + Nitrite [periplasm] ⇌ H+ [cytosol] + Nitrite [cytosol]
   Genes: WP_014340638.1

43. Nitrate transport in via nitrite antiport (periplasm)
   Nitrite [cytosol] + Nitrate [periplasm] → Nitrate [cytosol] + Nitrite [periplasm]
   Genes: WP_014339177.1

44. Zinc (Zn+2) transport out via proton antiport (periplasm)
   Zinc [cytosol] + H+ [periplasm] → H+ [cytosol] + Zinc [periplasm]
   Genes: WP_014340350.1

45. Zinc transport in via permease (no H+)
   Zinc [periplasm] → Zinc [cytosol]
   Genes: WP_014338644.1

46. Zinc (Zn+2) transport via ABC system (periplasm), EC 3.6.3.5
   ATP [cytosol] + H2O [cytosol] + Zinc [periplasm] → ADP [cytosol] + H+ [cytosol] + Phosphate [cytosol] + Zinc [cytosol]
   Genes: znuB [WP_003196213_1] and WP_014335813.1 and WP_014335815.1

Genes: WP_014339761.1, WP_014336420.1, WP_041475729.1, WP_014340350.1, WP_014338644.1, WP_014339907.1, WP_041475748.1, ssuD, WP_014338472.1, WP_014336304.1, WP_014336772.1, WP_014336270.1, WP_014337250.1, WP_014337252.1, WP_085982607.1, WP_014335854.1, WP_014336848.1, HU749_RS26485, HU749_RS08815, WP_014336411.1, WP_014336994.1, WP_014337294.1, WP_014337728.1, WP_014340938.1, HU749_RS11310, WP_014339800.1, WP_014337802.1, modB, WP_014337804.1, WP_014338143.1, WP_014336879.1, WP_014336228.1, WP_041476200.1, WP_014340638.1, WP_014339177.1, HU749_RS07865, WP_014335888.1, WP_014335890.1, pstB, WP_041475641.1, WP_014340175.1, cysW, cysT, WP_014335944.1, WP_014335946.1, znuB, WP_014335813.1, WP_014335815.1

Subsystem: Inorganic Ion Transport and Metabolism